A KEGG organism pathway
Organism: Lactococcus lactis subsp. lactis CV56 (Prokaryotes > Bacteria > Bacilli > Lactococcus)
The steps and any description are KEGG's general ones. This genome's genes are matched to them by orthology.

[Reaction sequence 1]
(1) D-Glucose 1-phosphate => dTDP-glucose. dTTP + D-Glucose 1-phosphate <=> Diphosphate + dTDP-glucose (R02328, EC 2.7.7.24). Catalysed by glucose-1-phosphate thymidylyltransferase: rmlA (CVCAS_0173).
(2) dTDP-glucose => dTDP-4-oxo-6-deoxy-D-glucose. dTDP-glucose <=> dTDP-4-oxo-6-deoxy-D-glucose + H2O (R06513, EC 4.2.1.46). Catalysed by dTDP-glucose 4,6-dehydratase: rmlB (CVCAS_0177).
(3) dTDP-4-oxo-6-deoxy-D-glucose <=> dTDP-4-dehydro-beta-L-rhamnose (R06514, EC 5.1.3.13). Catalysed by dTDP-4-dehydrorhamnose 3,5-epimerase: rmlC (CVCAS_0175), rmlC (CVCAS_pA0010).
(4) dTDP-4-dehydro-beta-L-rhamnose => dTDP-L-rhamnose. dTDP-L-rhamnose + NADP+ <=> dTDP-4-dehydro-beta-L-rhamnose + NADPH + H+ (R02777, EC 1.1.1.133). Catalysed by dTDP-4-dehydrorhamnose reductase: rmlD (CVCAS_0180).

[Further reactions]
1D-myo-Inositol 3-phosphate => myo-Inositol. 1D-myo-Inositol 3-phosphate + H2O <=> myo-Inositol + Orthophosphate (R01187, EC 3.1.3.25). Catalysed by myo-inositol-1(or 4)-monophosphatase: yfdE (CVCAS_0457).
D-Glucose => D-Glucose 6-phosphate. ATP + D-Glucose <=> ADP + D-Glucose 6-phosphate (R00299, EC 2.7.1.2). Catalysed by glucokinase: glk (CVCAS_2012).

Name of this pathway: Streptomycin biosynthesis - Lactococcus lactis subsp. lactis CV56
KEGG pathway llt00521
Class: Metabolism > Biosynthesis of other secondary metabolites

[Modules complete in this genome]
dTDP-L-Rha biosynthesis, Glc-1P => dTDP-L-Rha (M00793)
